Glycolysis / Gluconeogenesis in Escherichia coli str. K-12 substr. MG1655
Subsystem of EciJR904TKs_sbml2_fluxbounds-fixed-v1 (JBEI/limitfluxtocore), a genome-scale metabolic model of Escherichia coli str. K-12 substr. MG1655. It holds 18 reactions and 29 genes.
The model file names no subsystems; reactions are grouped by the subsystem or pathway that their identifiers have in BiGG, VMH, KEGG or MetaCyc, so a group may be only a fragment of its pathway.

reaction | equation | compartment | EC | gene rule | PMID
enolase | D Glycerate 2 phosphate ⇌ Phosphoenolpyruvate + H2O | cytosol | 4.2.1.11 | eno [b2779] | -
pyruvate kinase | Phosphoenolpyruvate + ADP + H → ATP + Pyruvate | cytosol | 2.7.1.40 | pykA [b1854] or pykF [b1676] | -
pyruvate dehydrogenase | Coenzyme A + Nicotinamide adenine dinucleotide + Pyruvate → Acetyl CoA + CO2 + Nicotinamide adenine dinucleotide reduced | cytosol | 1.2.1, 1.2.1.51, 1.2.4.1 | aceE [b0114] and aceF [b0115] and lpd [b0116] | -
phosphoenolpyruvate synthase | H2O + ATP + Pyruvate → Phosphate + AMP + Phosphoenolpyruvate + 2 H | cytosol | 2.7.9.2 | ppsA [b1702] | - Closed in the default model.
phosphoglycerate mutase | D Glycerate 2 phosphate ⇌ 3 Phospho D glycerate | cytosol | 5.4.2.1, 5.4.2.11, 5.4.2.12 | ytjC [b4395] or gpmA [b0755] or gpmM [b3612] | -
phosphoglycerate kinase | 3 Phospho D glycerate + ATP ⇌ ADP + 3 Phospho D glyceroyl phosphate | cytosol | 2.7.2.3 | pgk [b2926] | -
glyceraldehyde 3 phosphate dehydrogenase | Glyceraldehyde 3 phosphate + Phosphate + Nicotinamide adenine dinucleotide ⇌ 3 Phospho D glyceroyl phosphate + H + Nicotinamide adenine dinucleotide reduced | cytosol | 1.2.1.12, 1.2.1.59 | gapA [b1779] or (gapC [b1416] and gapC [b1417]) | -
fructose 6 phosphate aldolase | D Fructose 6 phosphate ⇌ Glyceraldehyde 3 phosphate + Dihydroxyacetone | cytosol | 4.1.2 | fsaA [b0825] or fsaB [b3946] | -
fructose bisphosphate aldolase | D Fructose 1 6 bisphosphate ⇌ Glyceraldehyde 3 phosphate + Dihydroxyacetone phosphate | cytosol | 4.1.2.13 | fbaA [b2925] or fbaB [b2097] or ydjI [b1773] | -
triose phosphate isomerase | Dihydroxyacetone phosphate ⇌ Glyceraldehyde 3 phosphate | cytosol | 5.3.1.1 | tpiA [b3919] | -
fructose bisphosphatase | H2O + D Fructose 1 6 bisphosphate → Phosphate + D Fructose 6 phosphate | cytosol | 3.1.3.11 | fbp [b4232] | - Closed in the default model.
phosphofructokinase | D Fructose 6 phosphate + ATP → ADP + H + D Fructose 1 6 bisphosphate | cytosol | 2.7.1.11 | pfkA [b3916] or pfkB [b1723] | -
glucose 6 phosphate isomerase | D Glucose 6 phosphate ⇌ D Fructose 6 phosphate | cytosol | 5.3.1.9 | pgi [b4025] | -
Glucose 1 phosphatase | H2O + D Glucose 1 phosphate → D Glucose + Phosphate | cytosol | 3.1.3.10 | agp [b1002] | - Closed in the default model.
hexokinase D glucoseATP | ATP + D Glucose → D Glucose 6 phosphate + ADP + H | cytosol | 2.7.1.1, 2.7.1.2 | glk [b2388] | -
glycogen phosphorylase | glycogen + Phosphate → D Glucose 1 phosphate | cytosol | - | glgP [b3428] or malP [b3417] | -
glucose 1 phosphate adenylyltransferase | ATP + D Glucose 1 phosphate + H → Diphosphate + ADPglucose | cytosol | 2.7.7.27 | glgC [b3430] | -
glycogen synthase ADPGlc | ADPglucose → glycogen + ADP + H | cytosol | 2.4.1.21 | glgA [b3429] | -

Genes: eno, fsaA, fsaB, fbaA, fbaB, ydjI, fbp, agp, gapA, gapC, glgP, malP, glgA, glgC, glk, aceE, aceF, lpd, pfkA, pfkB, pgi, pgk, ytjC, gpmA, gpmM, ppsA, pykA, pykF, tpiA